SRR9222082.asm1 (Gibbons-Lab/2021_microbiome_course_data): Glyoxylate and dicarboxylate metabolism
Organism: an organism or community that the file does not name
6 reactions and 9 genes.
The model file names no subsystems; reactions are grouped by the subsystem or pathway that their identifiers have in BiGG, VMH, KEGG or MetaCyc, so a group may be only a fragment of its pathway.

reaction | equation | compartment | EC | gene rule | PMID
DDPGA: 2-dehydro-3-deoxy-phosphogluconate aldolase | 4 Hydroxy 2 oxoglutarate ⇌ Glyoxylate + Pyruvate | cytosol | 4.1.3.16, 4.1.3.42 | k141_29_3 and k141_9_12 | -
GLXO1: Glyoxylate oxidase | Glyoxylate + H2O + Nicotinamide adenine dinucleotide → 2 H+ + Nicotinamide adenine dinucleotide - reduced + Oxalate | cytosol | - | k141_11_30 or k141_28_5 | -
SPT_syn: Serine-glyoxilate aminotransferase | Glyoxylate + L-Serine ⇌ Glycine + Hydroxypyruvate | cytosol | 2.6.1.45 | - | -
GLYO1: Glycine oxidase | Glycine + H2O + O2 → Glyoxylate + Hydrogen peroxide + Ammonium | cytosol | 1.4.3.19, 1.4.3.3 | k141_47_182 | -
GLYCTO1: Glycolate oxidase | Glycolate + O2 → Glyoxylate + Hydrogen peroxide | cytosol | 1.1.3.15 | k141_34_164 or k141_34_165 | -
HBCHLR: (3R)-3-Hydroxybutanoyl-CoA hydro-lyase | (R)-3-Hydroxybutyryl-CoA ⇌ Crotonoyl-CoA + H2O | cytosol | 4.2.1.55 | k141_23_16 or k141_45_473 | -